One subsystem of Model Exported from COBRA Toolbox (emilpaulitz/PCM), a genome-scale metabolic model of Arabidopsis thaliana: 4 reactions and 4 genes.

- beta-D-glucose 6-phosphate <=> Glucose 1-phosphate in the chloroplast. Phosphoglucomutase (EC 5.4.2.2), encoded by lcl_JACBKZ010000007.1_prot_KAF5945597.1_632 or lcl_JACBKZ010000011.1_prot_KAF5939250.1_942. KEGG R08639; MetaNetX MNXR145962.
- UDP-Glucose + alpha-D-Galactose 1-phosphate <=> UDP-alpha-D-galactose + 2 H+, proton + Glucose 1-phosphate in the chloroplast. UDP-glucose:alpha-D-galactose-1-phosphate uridylyltransferase (EC 2.7.7.12), no gene assigned. Rhea 13989, 13990; KEGG R00955; MetaNetX MNXR152269. Evidence and GPR from Uniprot or BRENDA
- UDP-Glucose <=> UDP-alpha-D-galactose in the chloroplast. UDPG epimerase (EC 5.1.3.2), no gene assigned. Rhea 22168, 22169; KEGG R00291; MetaNetX MNXR152254.
- Adenosine 5-triphosphate + H+, proton + alpha-D-Galactose <=> Adenosine 5-diphosphate + alpha-D-Galactose 1-phosphate in the chloroplast. ATP:alpha-D-galactose 1-phosphotransferase (EC 2.7.1.6), encoded by Potri.008G102800 or Potri.010G148100. Rhea 13553, 13554; KEGG R01092; MetaNetX MNXR198785. Evidence and GPR from Uniprot or BRENDA

Subsystem: MetaCyc:D-galactose degradation I (Leloir pathway)